A KEGG organism pathway
Organism: Cervus canadensis (wapiti) (Eukaryotes > Animals > Mammals > Artiodactyla) (part 1 of 2)
Projected from a reference pathway through KEGG orthologs, so not all of it need apply to this organism.

## Reaction sequence 1
Step 1: Acetyl-[acyl-carrier protein] + Malonyl-[acyl-carrier protein] => Acetoacetyl-[acp]. Acetyl-[acyl-carrier protein] + Malonyl-[acyl-carrier protein] <=> Acetoacetyl-[acp] + CO2 + Acyl-carrier protein (R04355, EC 2.3.1.179, 2.3.1.85). Catalysed by fatty acid synthase, animal type: FASN (122438739); 3-oxoacyl-[acyl-carrier-protein] synthase II: OXSM (122432579).
Step 2: Acetoacetyl-[acp] => (3R)-3-Hydroxybutanoyl-[acyl-carrier protein]. (3R)-3-Hydroxybutanoyl-[acyl-carrier protein] + NADP+ <=> Acetoacetyl-[acp] + NADPH + H+ (R04533, EC 2.3.1.85, 1.1.1.-). Catalysed by fatty acid synthase, animal type: FASN; carbonyl reductase 4 / 3-oxoacyl-[acyl-carrier protein] reductase beta subunit: CBR4 (122453123).
Step 3: (3R)-3-Hydroxybutanoyl-[acyl-carrier protein] => But-2-enoyl-[acyl-carrier protein]. (3R)-3-Hydroxybutanoyl-[acyl-carrier protein] <=> But-2-enoyl-[acyl-carrier protein] + H2O (R04428, EC 2.3.1.85, 4.2.1.-). Catalysed by fatty acid synthase, animal type: FASN; 3-hydroxyacyl-thioester dehydratase, animal type: HTD2 (122424321), 122433808.
Step 4: But-2-enoyl-[acyl-carrier protein] => Butyryl-[acp]. Butyryl-[acp] + NADP+ <=> But-2-enoyl-[acyl-carrier protein] + NADPH + H+ (R04430, EC 2.3.1.85, 1.3.1.-). Catalysed by fatty acid synthase, animal type: FASN; mitochondrial enoyl-[acyl-carrier protein] reductase / trans-2-enoyl-CoA reductase: MECR (122426078).
Step 5: Butyryl-[acp] + Malonyl-[acyl-carrier protein] => 3-Oxohexanoyl-[acp]. Butyryl-[acp] + Malonyl-[acyl-carrier protein] <=> 3-Oxohexanoyl-[acp] + CO2 + Acyl-carrier protein (R04952, EC 2.3.1.179, 2.3.1.85). Catalysed by fatty acid synthase, animal type: FASN; 3-oxoacyl-[acyl-carrier-protein] synthase II: OXSM.
Step 6: 3-Oxohexanoyl-[acp] => (3R)-3-Hydroxyhexanoyl-[acyl-carrier protein]. (3R)-3-Hydroxyhexanoyl-[acyl-carrier protein] + NADP+ <=> 3-Oxohexanoyl-[acp] + NADPH + H+ (R04953, EC 2.3.1.85, 1.1.1.-). Catalysed by fatty acid synthase, animal type: FASN; carbonyl reductase 4 / 3-oxoacyl-[acyl-carrier protein] reductase beta subunit: CBR4.
Step 7: (3R)-3-Hydroxyhexanoyl-[acyl-carrier protein] => trans-Hex-2-enoyl-[acp]. (3R)-3-Hydroxyhexanoyl-[acyl-carrier protein] <=> trans-Hex-2-enoyl-[acp] + H2O (R04954, EC 2.3.1.85, 4.2.1.-). Catalysed by fatty acid synthase, animal type: FASN; 3-hydroxyacyl-thioester dehydratase, animal type: HTD2, 122433808.
Step 8: trans-Hex-2-enoyl-[acp] => Hexanoyl-[acp]. Hexanoyl-[acp] + NADP+ <=> trans-Hex-2-enoyl-[acp] + NADPH + H+ (R04956, EC 2.3.1.85, 1.3.1.-). Catalysed by fatty acid synthase, animal type: FASN; mitochondrial enoyl-[acyl-carrier protein] reductase / trans-2-enoyl-CoA reductase: MECR.
Step 9: Hexanoyl-[acp] + Malonyl-[acyl-carrier protein] => 3-Oxooctanoyl-[acp]. Hexanoyl-[acp] + Malonyl-[acyl-carrier protein] <=> 3-Oxooctanoyl-[acp] + CO2 + Acyl-carrier protein (R04957, EC 2.3.1.179, 2.3.1.85). Catalysed by fatty acid synthase, animal type: FASN; 3-oxoacyl-[acyl-carrier-protein] synthase II: OXSM.
Step 10: 3-Oxooctanoyl-[acp] => (3R)-3-Hydroxyoctanoyl-[acyl-carrier protein]. (3R)-3-Hydroxyoctanoyl-[acyl-carrier protein] + NADP+ <=> 3-Oxooctanoyl-[acp] + NADPH + H+ (R04536, EC 2.3.1.85, 1.1.1.-). Catalysed by fatty acid synthase, animal type: FASN; carbonyl reductase 4 / 3-oxoacyl-[acyl-carrier protein] reductase beta subunit: CBR4.
Step 11: (3R)-3-Hydroxyoctanoyl-[acyl-carrier protein] => trans-Oct-2-enoyl-[acp]. (3R)-3-Hydroxyoctanoyl-[acyl-carrier protein] <=> trans-Oct-2-enoyl-[acp] + H2O (R04537, EC 2.3.1.85, 4.2.1.-). Catalysed by fatty acid synthase, animal type: FASN; 3-hydroxyacyl-thioester dehydratase, animal type: HTD2, 122433808.
Step 12: trans-Oct-2-enoyl-[acp] => Octanoyl-[acp]. Octanoyl-[acp] + NADP+ <=> trans-Oct-2-enoyl-[acp] + NADPH + H+ (R04959, EC 2.3.1.85, 1.3.1.-). Catalysed by fatty acid synthase, animal type: FASN; mitochondrial enoyl-[acyl-carrier protein] reductase / trans-2-enoyl-CoA reductase: MECR.
Step 13: Octanoyl-[acp] + Malonyl-[acyl-carrier protein] => 3-Oxodecanoyl-[acp]. Octanoyl-[acp] + Malonyl-[acyl-carrier protein] <=> 3-Oxodecanoyl-[acp] + CO2 + Acyl-carrier protein (R04960, EC 2.3.1.179, 2.3.1.85). Catalysed by fatty acid synthase, animal type: FASN; 3-oxoacyl-[acyl-carrier-protein] synthase II: OXSM.
Step 14: 3-Oxodecanoyl-[acp] => (3R)-3-Hydroxydecanoyl-[acyl-carrier protein]. (3R)-3-Hydroxydecanoyl-[acyl-carrier protein] + NADP+ <=> 3-Oxodecanoyl-[acp] + NADPH (R04534, EC 2.3.1.85, 1.1.1.-). Catalysed by fatty acid synthase, animal type: FASN; carbonyl reductase 4 / 3-oxoacyl-[acyl-carrier protein] reductase beta subunit: CBR4.
Step 15: (3R)-3-Hydroxydecanoyl-[acyl-carrier protein] => trans-Dec-2-enoyl-[acp]. (3R)-3-Hydroxydecanoyl-[acyl-carrier protein] <=> trans-Dec-2-enoyl-[acp] + H2O (R04535, EC 2.3.1.85, 4.2.1.-). Catalysed by fatty acid synthase, animal type: FASN; 3-hydroxyacyl-thioester dehydratase, animal type: HTD2, 122433808.
Step 16: trans-Dec-2-enoyl-[acp] => Decanoyl-[acp]. Decanoyl-[acp] + NADP+ <=> trans-Dec-2-enoyl-[acp] + NADPH + H+ (R04962, EC 2.3.1.85, 1.3.1.-). Catalysed by fatty acid synthase, animal type: FASN; mitochondrial enoyl-[acyl-carrier protein] reductase / trans-2-enoyl-CoA reductase: MECR.
Step 17: Decanoyl-[acp] + Malonyl-[acyl-carrier protein] => 3-Oxododecanoyl-[acp]. Decanoyl-[acp] + Malonyl-[acyl-carrier protein] <=> 3-Oxododecanoyl-[acp] + CO2 + Acyl-carrier protein (R04963, EC 2.3.1.179, 2.3.1.85). Catalysed by fatty acid synthase, animal type: FASN; 3-oxoacyl-[acyl-carrier-protein] synthase II: OXSM.
Step 18: 3-Oxododecanoyl-[acp] => (3R)-3-Hydroxydodecanoyl-[acyl-carrier protein]. (3R)-3-Hydroxydodecanoyl-[acyl-carrier protein] + NADP+ <=> 3-Oxododecanoyl-[acp] + NADPH + H+ (R04964, EC 2.3.1.85, 1.1.1.-). Catalysed by fatty acid synthase, animal type: FASN; carbonyl reductase 4 / 3-oxoacyl-[acyl-carrier protein] reductase beta subunit: CBR4.
Step 19: (3R)-3-Hydroxydodecanoyl-[acyl-carrier protein] => trans-Dodec-2-enoyl-[acp]. (3R)-3-Hydroxydodecanoyl-[acyl-carrier protein] <=> trans-Dodec-2-enoyl-[acp] + H2O (R04965, EC 2.3.1.85, 4.2.1.-). Catalysed by fatty acid synthase, animal type: FASN; 3-hydroxyacyl-thioester dehydratase, animal type: HTD2, 122433808.
Step 20: trans-Dodec-2-enoyl-[acp] => Dodecanoyl-[acyl-carrier protein]. Dodecanoyl-[acyl-carrier protein] + NADP+ <=> trans-Dodec-2-enoyl-[acp] + NADPH + H+ (R04725, EC 2.3.1.85, 1.3.1.-). Catalysed by fatty acid synthase, animal type: FASN; mitochondrial enoyl-[acyl-carrier protein] reductase / trans-2-enoyl-CoA reductase: MECR.
Step 21: Dodecanoyl-[acyl-carrier protein] + Malonyl-[acyl-carrier protein] => 3-Oxotetradecanoyl-[acp]. Dodecanoyl-[acyl-carrier protein] + Malonyl-[acyl-carrier protein] <=> 3-Oxotetradecanoyl-[acp] + CO2 + Acyl-carrier protein (R04726, EC 2.3.1.179, 2.3.1.85). Catalysed by fatty acid synthase, animal type: FASN; 3-oxoacyl-[acyl-carrier-protein] synthase II: OXSM.
Step 22: 3-Oxotetradecanoyl-[acp] => (3R)-3-Hydroxytetradecanoyl-[acyl-carrier protein]. (3R)-3-Hydroxytetradecanoyl-[acyl-carrier protein] + NADP+ <=> 3-Oxotetradecanoyl-[acp] + NADPH + H+ (R04566, EC 2.3.1.85, 1.1.1.-). Catalysed by fatty acid synthase, animal type: FASN; carbonyl reductase 4 / 3-oxoacyl-[acyl-carrier protein] reductase beta subunit: CBR4.
Step 23: (3R)-3-Hydroxytetradecanoyl-[acyl-carrier protein] => trans-Tetradec-2-enoyl-[acp]. (3R)-3-Hydroxytetradecanoyl-[acyl-carrier protein] <=> trans-Tetradec-2-enoyl-[acp] + H2O (R04568, EC 2.3.1.85, 4.2.1.-). Catalysed by fatty acid synthase, animal type: FASN; 3-hydroxyacyl-thioester dehydratase, animal type: HTD2, 122433808.
Step 24: trans-Tetradec-2-enoyl-[acp] => Tetradecanoyl-[acp]. Tetradecanoyl-[acp] + NADP+ <=> trans-Tetradec-2-enoyl-[acp] + NADPH + H+ (R04967, EC 2.3.1.85, 1.3.1.-). Catalysed by fatty acid synthase, animal type: FASN; mitochondrial enoyl-[acyl-carrier protein] reductase / trans-2-enoyl-CoA reductase: MECR.
Step 25: Tetradecanoyl-[acp] + Malonyl-[acyl-carrier protein] => 3-Oxohexadecanoyl-[acp]. Tetradecanoyl-[acp] + Malonyl-[acyl-carrier protein] <=> 3-Oxohexadecanoyl-[acp] + CO2 + Acyl-carrier protein (R04968, EC 2.3.1.179, 2.3.1.85). Catalysed by fatty acid synthase, animal type: FASN; 3-oxoacyl-[acyl-carrier-protein] synthase II: OXSM.
Step 26: 3-Oxohexadecanoyl-[acp] => (3R)-3-Hydroxypalmitoyl-[acyl-carrier protein]. (3R)-3-Hydroxypalmitoyl-[acyl-carrier protein] + NADP+ <=> 3-Oxohexadecanoyl-[acp] + NADPH + H+ (R04543, EC 2.3.1.85, 1.1.1.-). Catalysed by fatty acid synthase, animal type: FASN; carbonyl reductase 4 / 3-oxoacyl-[acyl-carrier protein] reductase beta subunit: CBR4.
Step 27: (3R)-3-Hydroxypalmitoyl-[acyl-carrier protein] => trans-Hexadec-2-enoyl-[acp]. (3R)-3-Hydroxypalmitoyl-[acyl-carrier protein] <=> trans-Hexadec-2-enoyl-[acp] + H2O (R04544, EC 2.3.1.85, 4.2.1.-). Catalysed by fatty acid synthase, animal type: FASN; 3-hydroxyacyl-thioester dehydratase, animal type: HTD2, 122433808.
Step 28: trans-Hexadec-2-enoyl-[acp] => Hexadecanoyl-[acp]. Hexadecanoyl-[acp] + NADP+ <=> trans-Hexadec-2-enoyl-[acp] + NADPH + H+ (R04970, EC 2.3.1.85, 1.3.1.-). Catalysed by fatty acid synthase, animal type: FASN; mitochondrial enoyl-[acyl-carrier protein] reductase / trans-2-enoyl-CoA reductase: MECR.

## Reaction sequence 2
Step 1: Palmitoyl-CoA => trans-Hexadec-2-enoyl-CoA. Palmitoyl-CoA + FAD <=> trans-Hexadec-2-enoyl-CoA + FADH2 (R01279, EC 1.3.3.6, 1.3.8.7, 1.3.8.8, 1.3.8.9). Catalysed by acyl-CoA oxidase: ACOX3 (122428505), ACOX1 (122436953), 122451520; acyl-CoA dehydrogenase: ACADM (122436808); long-chain-acyl-CoA dehydrogenase: ACADL (122426438); very long chain acyl-CoA dehydrogenase: ACADVL (122446217).
Step 2: trans-Hexadec-2-enoyl-CoA <=> (S)-3-Hydroxyhexadecanoyl-CoA. (S)-3-Hydroxyhexadecanoyl-CoA <=> trans-Hexadec-2-enoyl-CoA + H2O (R04738, EC 4.2.1.17). Catalysed by enoyl-CoA hydratase: ECHS1 (122446154); enoyl-CoA hydratase / 3-hydroxyacyl-CoA dehydrogenase / 3,2-trans-enoyl-CoA isomerase: EHHADH (122444841); enoyl-CoA hydratase / long-chain 3-hydroxyacyl-CoA dehydrogenase: HADHA (122441976).
Step 3: (S)-3-Hydroxyhexadecanoyl-CoA <=> 3-Oxopalmitoyl-CoA. (S)-3-Hydroxyhexadecanoyl-CoA + NAD+ <=> 3-Oxopalmitoyl-CoA + NADH + H+ (R04737, EC 1.1.1.211, 1.1.1.35). Catalysed by 3-hydroxyacyl-CoA dehydrogenase: HADH (122422156); enoyl-CoA hydratase / 3-hydroxyacyl-CoA dehydrogenase / 3,2-trans-enoyl-CoA isomerase: EHHADH; enoyl-CoA hydratase / long-chain 3-hydroxyacyl-CoA dehydrogenase: HADHA.
Step 4: 3-Oxopalmitoyl-CoA <=> Tetradecanoyl-CoA + Acetyl-CoA. Tetradecanoyl-CoA + Acetyl-CoA <=> CoA + 3-Oxopalmitoyl-CoA (R03991, EC 2.3.1.16). Catalysed by acetyl-CoA acyltransferase 2: ACAA2 (122425461); acetyl-CoA acyltransferase: HADHB (122441977); acetyl-CoA acyltransferase 1: ACAA1 (122424473).
Step 5: Tetradecanoyl-CoA => trans-Tetradec-2-enoyl-CoA. Tetradecanoyl-CoA + FAD <=> trans-Tetradec-2-enoyl-CoA + FADH2 (R03990, EC 1.3.3.6, 1.3.8.7, 1.3.8.8, 1.3.8.9). Catalysed by acyl-CoA oxidase: ACOX3, ACOX1, 122451520; acyl-CoA dehydrogenase: ACADM; long-chain-acyl-CoA dehydrogenase: ACADL; very long chain acyl-CoA dehydrogenase: ACADVL.
Step 6: trans-Tetradec-2-enoyl-CoA <=> (S)-3-Hydroxytetradecanoyl-CoA. (S)-3-Hydroxytetradecanoyl-CoA <=> trans-Tetradec-2-enoyl-CoA + H2O (R04740, EC 4.2.1.17). Catalysed by enoyl-CoA hydratase: ECHS1; enoyl-CoA hydratase / 3-hydroxyacyl-CoA dehydrogenase / 3,2-trans-enoyl-CoA isomerase: EHHADH; enoyl-CoA hydratase / long-chain 3-hydroxyacyl-CoA dehydrogenase: HADHA.
Step 7: (S)-3-Hydroxytetradecanoyl-CoA <=> 3-Oxotetradecanoyl-CoA. (S)-3-Hydroxytetradecanoyl-CoA + NAD+ <=> 3-Oxotetradecanoyl-CoA + NADH (R04739, EC 1.1.1.211, 1.1.1.35). Catalysed by 3-hydroxyacyl-CoA dehydrogenase: HADH; enoyl-CoA hydratase / 3-hydroxyacyl-CoA dehydrogenase / 3,2-trans-enoyl-CoA isomerase: EHHADH; enoyl-CoA hydratase / long-chain 3-hydroxyacyl-CoA dehydrogenase: HADHA.
Step 8: 3-Oxotetradecanoyl-CoA <=> Lauroyl-CoA + Acetyl-CoA. Lauroyl-CoA + Acetyl-CoA <=> CoA + 3-Oxotetradecanoyl-CoA (R03858, EC 2.3.1.16). Catalysed by acetyl-CoA acyltransferase 2: ACAA2; acetyl-CoA acyltransferase: HADHB; acetyl-CoA acyltransferase 1: ACAA1.
Step 9: Lauroyl-CoA => 2-trans-Dodecenoyl-CoA. Lauroyl-CoA + FAD <=> 2-trans-Dodecenoyl-CoA + FADH2 (R03857, EC 1.3.3.6, 1.3.8.7, 1.3.8.8). Catalysed by acyl-CoA oxidase: ACOX3, ACOX1, 122451520; acyl-CoA dehydrogenase: ACADM; long-chain-acyl-CoA dehydrogenase: ACADL.
Step 10: 2-trans-Dodecenoyl-CoA <=> (S)-3-Hydroxydodecanoyl-CoA. (S)-3-Hydroxydodecanoyl-CoA <=> 2-trans-Dodecenoyl-CoA + H2O (R04170, EC 4.2.1.17). Catalysed by enoyl-CoA hydratase: ECHS1; enoyl-CoA hydratase / 3-hydroxyacyl-CoA dehydrogenase / 3,2-trans-enoyl-CoA isomerase: EHHADH; enoyl-CoA hydratase / long-chain 3-hydroxyacyl-CoA dehydrogenase: HADHA.
Step 11: (S)-3-Hydroxydodecanoyl-CoA <=> 3-Oxododecanoyl-CoA. (S)-3-Hydroxydodecanoyl-CoA + NAD+ <=> 3-Oxododecanoyl-CoA + NADH + H+ (R04741, EC 1.1.1.211, 1.1.1.35). Catalysed by 3-hydroxyacyl-CoA dehydrogenase: HADH; enoyl-CoA hydratase / 3-hydroxyacyl-CoA dehydrogenase / 3,2-trans-enoyl-CoA isomerase: EHHADH; enoyl-CoA hydratase / long-chain 3-hydroxyacyl-CoA dehydrogenase: HADHA.
Step 12: 3-Oxododecanoyl-CoA <=> Decanoyl-CoA + Acetyl-CoA. Decanoyl-CoA + Acetyl-CoA <=> CoA + 3-Oxododecanoyl-CoA (R04742, EC 2.3.1.16). Catalysed by acetyl-CoA acyltransferase 2: ACAA2; acetyl-CoA acyltransferase: HADHB; acetyl-CoA acyltransferase 1: ACAA1.
Step 13: Decanoyl-CoA => trans-Dec-2-enoyl-CoA. Decanoyl-CoA + FAD <=> trans-Dec-2-enoyl-CoA + FADH2 (R04754, EC 1.3.3.6, 1.3.8.7, 1.3.8.8). Catalysed by acyl-CoA oxidase: ACOX3, ACOX1, 122451520; acyl-CoA dehydrogenase: ACADM; long-chain-acyl-CoA dehydrogenase: ACADL.
Step 14: trans-Dec-2-enoyl-CoA <=> (S)-Hydroxydecanoyl-CoA. (S)-Hydroxydecanoyl-CoA <=> trans-Dec-2-enoyl-CoA + H2O (R04744, EC 4.2.1.17). Catalysed by enoyl-CoA hydratase: ECHS1; enoyl-CoA hydratase / 3-hydroxyacyl-CoA dehydrogenase / 3,2-trans-enoyl-CoA isomerase: EHHADH; enoyl-CoA hydratase / long-chain 3-hydroxyacyl-CoA dehydrogenase: HADHA.
Step 15: (S)-Hydroxydecanoyl-CoA <=> 3-Oxodecanoyl-CoA. (S)-Hydroxydecanoyl-CoA + NAD+ <=> 3-Oxodecanoyl-CoA + NADH + H+ (R04743, EC 1.1.1.211, 1.1.1.35). Catalysed by 3-hydroxyacyl-CoA dehydrogenase: HADH; enoyl-CoA hydratase / 3-hydroxyacyl-CoA dehydrogenase / 3,2-trans-enoyl-CoA isomerase: EHHADH; enoyl-CoA hydratase / long-chain 3-hydroxyacyl-CoA dehydrogenase: HADHA.
Step 16: 3-Oxodecanoyl-CoA <=> Octanoyl-CoA + Acetyl-CoA. Octanoyl-CoA + Acetyl-CoA <=> CoA + 3-Oxodecanoyl-CoA (R03778, EC 2.3.1.16). Catalysed by acetyl-CoA acyltransferase 2: ACAA2; acetyl-CoA acyltransferase: HADHB; acetyl-CoA acyltransferase 1: ACAA1.
Step 17: Octanoyl-CoA => trans-Oct-2-enoyl-CoA. Octanoyl-CoA + FAD <=> trans-Oct-2-enoyl-CoA + FADH2 (R03777, EC 1.3.3.6, 1.3.8.7, 1.3.8.8). Catalysed by acyl-CoA oxidase: ACOX3, ACOX1, 122451520; acyl-CoA dehydrogenase: ACADM; long-chain-acyl-CoA dehydrogenase: ACADL.
Step 18: trans-Oct-2-enoyl-CoA <=> (S)-3-Hydroxyoctanoyl-CoA. (S)-3-Hydroxyoctanoyl-CoA <=> trans-Oct-2-enoyl-CoA + H2O (R04746, EC 4.2.1.17). Catalysed by enoyl-CoA hydratase: ECHS1; enoyl-CoA hydratase / 3-hydroxyacyl-CoA dehydrogenase / 3,2-trans-enoyl-CoA isomerase: EHHADH; enoyl-CoA hydratase / long-chain 3-hydroxyacyl-CoA dehydrogenase: HADHA.
Step 19: (S)-3-Hydroxyoctanoyl-CoA <=> 3-Oxooctanoyl-CoA. (S)-3-Hydroxyoctanoyl-CoA + NAD+ <=> 3-Oxooctanoyl-CoA + NADH + H+ (R04745, EC 1.1.1.211, 1.1.1.35). Catalysed by 3-hydroxyacyl-CoA dehydrogenase: HADH; enoyl-CoA hydratase / 3-hydroxyacyl-CoA dehydrogenase / 3,2-trans-enoyl-CoA isomerase: EHHADH; enoyl-CoA hydratase / long-chain 3-hydroxyacyl-CoA dehydrogenase: HADHA.
Step 20: 3-Oxooctanoyl-CoA <=> Hexanoyl-CoA + Acetyl-CoA. Hexanoyl-CoA + Acetyl-CoA <=> CoA + 3-Oxooctanoyl-CoA (R04747, EC 2.3.1.16). Catalysed by acetyl-CoA acyltransferase 2: ACAA2; acetyl-CoA acyltransferase: HADHB; acetyl-CoA acyltransferase 1: ACAA1.
Step 21: Hexanoyl-CoA => trans-Hex-2-enoyl-CoA. Hexanoyl-CoA + FAD <=> trans-Hex-2-enoyl-CoA + FADH2 (R04751, EC 1.3.3.6, 1.3.8.1, 1.3.8.5, 1.3.8.7, 1.3.8.8). Catalysed by acyl-CoA oxidase: ACOX3, ACOX1, 122451520; butyryl-CoA dehydrogenase: ACADS (122422422); acyl-CoA dehydrogenase: ACADM; long-chain-acyl-CoA dehydrogenase: ACADL; short-chain 2-methylacyl-CoA dehydrogenase: ACADSB (122445842).
Step 22: trans-Hex-2-enoyl-CoA <=> (S)-Hydroxyhexanoyl-CoA. (S)-Hydroxyhexanoyl-CoA <=> trans-Hex-2-enoyl-CoA + H2O (R04749, EC 4.2.1.17). Catalysed by enoyl-CoA hydratase: ECHS1; enoyl-CoA hydratase / 3-hydroxyacyl-CoA dehydrogenase / 3,2-trans-enoyl-CoA isomerase: EHHADH; enoyl-CoA hydratase / long-chain 3-hydroxyacyl-CoA dehydrogenase: HADHA.
Step 23: (S)-Hydroxyhexanoyl-CoA <=> 3-Oxohexanoyl-CoA. (S)-Hydroxyhexanoyl-CoA + NAD+ <=> 3-Oxohexanoyl-CoA + NADH + H+ (R04748, EC 1.1.1.211, 1.1.1.35). Catalysed by 3-hydroxyacyl-CoA dehydrogenase: HADH; enoyl-CoA hydratase / 3-hydroxyacyl-CoA dehydrogenase / 3,2-trans-enoyl-CoA isomerase: EHHADH; enoyl-CoA hydratase / long-chain 3-hydroxyacyl-CoA dehydrogenase: HADHA.
Step 24: 3-Oxohexanoyl-CoA <=> Butanoyl-CoA + Acetyl-CoA. Acetyl-CoA + Butanoyl-CoA <=> CoA + 3-Oxohexanoyl-CoA (R01177, EC 2.3.1.16, 2.3.1.9). Catalysed by acetyl-CoA C-acetyltransferase: ACAT2 (122433847), ACAT1 (122449485); acetyl-CoA acyltransferase 2: ACAA2; acetyl-CoA acyltransferase: HADHB; acetyl-CoA acyltransferase 1: ACAA1.

The pathway described above: Fatty acid metabolism - Cervus canadensis (wapiti)
KEGG pathway ccad01212
Class: Pathway map
